CD196 (qBioTurin/EpiCell_CDifficile): Lysine metabolism
Organism: Clostridioides difficile CD196
11 reactions and 14 genes.

reaction | equation | compartment | EC | gene rule | PMID
N-acetyl-L,L-diaminopimelate deacetylase irreversible | Water + N6-Acetyl-LL-2,6-diaminoheptanedioate => LL-2,6-Diaminoheptanedioate + acetate | cytosol | - | 645462.11.peg.2165 or 645462.11.peg.2843 or 645462.11.peg.3231 | -
diaminopimelate epimerase | LL-2,6-Diaminoheptanedioate <=> meso-2,6-Diaminoheptanedioate | cytosol | 5.1.1.7 | 645462.11.peg.2585 | -
diaminopimelate decarboxylase | proton + meso-2,6-Diaminoheptanedioate => carbon dioxide + L-lysinium(1+) | cytosol | 4.1.1.20 | 645462.11.peg.1837 or 645462.11.peg.2036 | -
Lysine 2,3-aminomutase (EC 5.4.3.2) | L-lysinium(1+) <=> (3S)-3,6-Diaminohexanoate | cytosol | 5.4.3.2 | 645462.11.peg.2239 | -
lysine decarboxylase | proton + L-lysinium(1+) => carbon dioxide + 1,5-Diaminopentane | cytosol | 4.1.1.18 | 645462.11.peg.3555 or 645462.11.peg.882 | -
dihydrodipicolinate synthase | pyruvate + L-Aspartate 4-semialdehyde => proton + 2 Water + 2,3-Dihydrodipicolinate | cytosol | - | 645462.11.peg.3233 or 645462.11.peg.3235 | -
dihydrodipicolinate reductase (NADPH) | proton + Nicotinamide adenine dinucleotide phosphate - reduced + 2,3-Dihydrodipicolinate => Nicotinamide adenine dinucleotide phosphate + 2,3,4,5-Tetrahydrodipicolinate | cytosol | 1.3.1.26 | 645462.11.peg.3236 or 645462.11.peg.3239 | -
L,L-diaminopimelate aminotransferase (irreversible) | proton + Water + 2,3,4,5-Tetrahydrodipicolinate + L-glutamate(1-) => LL-2,6-Diaminoheptanedioate + 2-Oxoglutarate | cytosol | - | - | -
Acetyl-L,L-diaminopimelate aminotransferase | 2-Oxoglutarate + N6-Acetyl-LL-2,6-diaminoheptanedioate <=> L-glutamate(1-) + N Acetyl L 2 amino 6 oxopimelate | cytosol | - | - | -
homocitrate synthase | Water + 2-Oxoglutarate + Acetyl-CoA => proton + Coenzyme A + Homocitrate | cytosol | - | 645462.11.peg.825 | -
L-2-Amino-6-oxopimelate conversion to 2,3,4,5-Tetrahydrodipicolinate (spontaneous) | L-2-Amino-6-oxopimelate => proton + Water + 2,3,4,5-Tetrahydrodipicolinate | cytosol | - | - | -

Genes: 645462.11.peg.2165, 645462.11.peg.2843, 645462.11.peg.3231, 645462.11.peg.1837, 645462.11.peg.2036, 645462.11.peg.2585, 645462.11.peg.3236, 645462.11.peg.3239, 645462.11.peg.3233, 645462.11.peg.3235, 645462.11.peg.825, 645462.11.peg.2239, 645462.11.peg.3555, 645462.11.peg.882